eciSM966 (ecModels, model): Citrate cycle (TCA cycle)
Organism: an organism that the file does not name
63 reactions and 21 genes.

1. Pyruvate:carbon-dioxide ligase (ADP-forming) (No1) (r_0039No1)
   ATP + bicarbonate + pyruvate + 4.6296e-06 prot_W0T3B0 → ADP + H+ + oxaloacetate + phosphate  (cytoplasm)
   Genes: PYC2 [KLMA_10253]

2. acetyl-CoA:oxaloacetate C-acetyltransferase (thioester-hydrolysing) (arm) (arm_r_0040)
   acetyl-CoA + H2O + oxaloacetate → pmet_r_0040  (cytoplasm)
   Genes: CIT1 [KLMA_20105] or CIT3 [KLMA_70444]

3. acetyl-CoA:oxaloacetate C-acetyltransferase (thioester-hydrolysing) (No1) (r_0040No1)
   pmet_r_0040 + 1.6633e-06 prot_W0T673 → citrate + coenzyme A + H+  (cytoplasm)
   Genes: CIT1 [KLMA_20105]

4. acetyl-CoA:oxaloacetate C-acetyltransferase (thioester-hydrolysing) (No2) (r_0040No2)
   pmet_r_0040 + 1.6633e-06 prot_W0TFA8 → citrate + coenzyme A + H+  (cytoplasm)
   Genes: CIT3 [KLMA_70444]

5. (S)-malate:NAD+ oxidoreductase (reversible) (arm) (arm_r_0037_REV)
   H+ + NADH + oxaloacetate → pmet_r_0037_REV  (cytoplasm)
   Genes: MDH1 [KLMA_60167] or MDH2 [KLMA_40391] or MDH3 [KLMA_40055]

6. (S)-malate:NAD+ oxidoreductase (reversible) (No1) (r_0037_REVNo1)
   3.2413e-08 prot_W0TEG9 + pmet_r_0037_REV → (S)-malate + NAD  (cytoplasm)
   Genes: MDH1 [KLMA_60167]

7. (S)-malate:NAD+ oxidoreductase (arm) (arm_r_0037)
   (S)-malate + NAD → pmet_r_0037  (cytoplasm)
   Genes: MDH1 [KLMA_60167] or MDH2 [KLMA_40391] or MDH3 [KLMA_40055]

8. (S)-malate:NAD+ oxidoreductase (No1) (r_0037No1)
   pmet_r_0037 + 1.5432e-05 prot_W0TEG9 → H+ + NADH + oxaloacetate  (cytoplasm)
   Genes: MDH1 [KLMA_60167]

9. (S)-malate:NAD+ oxidoreductase (No2) (r_0037No2)
   pmet_r_0037 + 1.5432e-05 prot_W0TAI6 → H+ + NADH + oxaloacetate  (cytoplasm)
   Genes: MDH2 [KLMA_40391]

10. (S)-malate:NAD+ oxidoreductase (No3) (r_0037No3)
   pmet_r_0037 + 1.5432e-05 prot_W0TD84 → H+ + NADH + oxaloacetate  (cytoplasm)
   Genes: MDH3 [KLMA_40055]

11. (S)-malate:NAD+ oxidoreductase (reversible) (No2) (r_0037_REVNo2)
   3.2413e-08 prot_W0TAI6 + pmet_r_0037_REV → (S)-malate + NAD  (cytoplasm)
   Genes: MDH2 [KLMA_40391]

12. (S)-malate:NAD+ oxidoreductase (reversible) (No3) (r_0037_REVNo3)
   3.2413e-08 prot_W0TD84 + pmet_r_0037_REV → (S)-malate + NAD  (cytoplasm)
   Genes: MDH3 [KLMA_40055]

13. Isocitrate:NADP+ oxidoreductase (arm) (arm_r_0049)
   2 H+ + isocitrate + NADP(+) → pmet_r_0049  (cytoplasm)
   Genes: IDP1 [KLMA_40470] or IDP2 [KLMA_30149]

14. Isocitrate:NADP+ oxidoreductase (No1) (r_0049No1)
   4.7646e-06 prot_W0TEG4 + pmet_r_0049 → NADPH + oxalosuccinate  (cytoplasm)
   Genes: IDP1 [KLMA_40470]

15. oxalosuccinate carboxy-lyase (2-oxoglutarate-forming) (arm) (arm_r_0035)
   oxalosuccinate → pmet_r_0035  (cytoplasm)
   Genes: IDP1 [KLMA_40470] or IDP2 [KLMA_30149]

16. oxalosuccinate carboxy-lyase (2-oxoglutarate-forming) (No1) (r_0035No1)
   pmet_r_0035 + 3.858e-06 prot_W0TEG4 → 2-oxoglutarate + carbon dioxide + 2 H+  (cytoplasm)
   Genes: IDP1 [KLMA_40470]

17. oxalosuccinate carboxy-lyase (2-oxoglutarate-forming) (No2) (r_0035No2)
   pmet_r_0035 + 3.858e-06 prot_W0TBI1 → 2-oxoglutarate + carbon dioxide + 2 H+  (cytoplasm)
   Genes: IDP2 [KLMA_30149]

18. Isocitrate:NADP+ oxidoreductase (No2) (r_0049No2)
   4.7646e-06 prot_W0TBI1 + pmet_r_0049 → NADPH + oxalosuccinate  (cytoplasm)
   Genes: IDP2 [KLMA_30149]

19. Succinate:ubiquinone oxidoreductase (No1) (r_0053No1)
   FADH2 [mitochondrion] + ubiquinone-6 [mitochondrion] + 4.6296e-06 prot_W0TA03 [cytoplasm] + 4.6296e-06 prot_W0TBF6 [cytoplasm] + 4.6296e-06 prot_W0TGF8 [cytoplasm] + 4.6296e-06 prot_W0TKL8 [cytoplasm] → FAD [mitochondrion] + H+ [mitochondrion] + ubiquinol-6 [mitochondrion]
   Genes: SDH2 [KLMA_80408] and SDH1 [KLMA_20466] and SDH4 [KLMA_50550] and KLMA_30124

20. Succinate:ubiquinone oxidoreductase (reversible) (No1) (r_0053_REVNo1)
   FAD [mitochondrion] + H+ [mitochondrion] + ubiquinol-6 [mitochondrion] + 4.6296e-06 prot_W0TA03 [cytoplasm] + 4.6296e-06 prot_W0TBF6 [cytoplasm] + 4.6296e-06 prot_W0TGF8 [cytoplasm] + 4.6296e-06 prot_W0TKL8 [cytoplasm] → FADH2 [mitochondrion] + ubiquinone-6 [mitochondrion]
   Genes: SDH2 [KLMA_80408] and SDH1 [KLMA_20466] and SDH4 [KLMA_50550] and KLMA_30124

21. oxalosuccinate carboxy-lyase (2-oxoglutarate-forming) (arm) (arm_r_0036)
   oxalosuccinate → pmet_r_0036  (mitochondrion)
   Genes: IDP1 [KLMA_40470] or IDP2 [KLMA_30149]

22. oxalosuccinate carboxy-lyase (2-oxoglutarate-forming) (No1) (r_0036No1)
   3.858e-06 prot_W0TEG4 [cytoplasm] + pmet_r_0036 [mitochondrion] → 2-oxoglutarate [mitochondrion] + carbon dioxide [mitochondrion] + 2 H+ [mitochondrion]
   Genes: IDP1 [KLMA_40470]

23. 2-oxoglutarate[m]+TDP[m]=>3-carboxy-1-hydroxypropyl-ThPP[m]+carbon dioxide[m] (No1) (r_0044No1)
   2-oxoglutarate [mitochondrion] + TDP [mitochondrion] + 0.00020281 prot_W0TDY2 [cytoplasm] → 3-carboxy-1-hydroxypropyl-ThPP [mitochondrion] + carbon dioxide [mitochondrion] + H+ [mitochondrion]
   Genes: KGD1 [KLMA_60541]

24. 3-carboxy-1-hydroxypropyl-ThPP[m]+enzyme N6-(lipoyl)lysine[m]=>[dihydrolipoyllysine-residue succinyltransferase] S-succinyldihydrolipoyllysine[m]+TDP[m] (No1) (r_0055No1)
   3-carboxy-1-hydroxypropyl-ThPP [mitochondrion] + enzyme N6-(lipoyl)lysine [mitochondrion] + 3 H+ [mitochondrion] + 0.00020281 prot_W0TDY2 [cytoplasm] → [dihydrolipoyllysine-residue succinyltransferase] S-succinyldihydrolipoyllysine [mitochondrion] + TDP [mitochondrion]
   Genes: KGD1 [KLMA_60541]

25. succinyl-CoA:enzyme N6-(dihydrolipoyl)lysine S-succinyltransferase (No1) (r_0054No1)
   [dihydrolipoyllysine-residue succinyltransferase] S-succinyldihydrolipoyllysine [mitochondrion] + coenzyme A [mitochondrion] + 5.3112e-05 prot_W0TBX1 [cytoplasm] → enzyme N6-(dihydrolipoyl)lysine [mitochondrion] + H+ [mitochondrion] + succinyl-CoA [mitochondrion]
   Genes: KGD2 [KLMA_50493]

26. Succinate:CoA ligase (IDP-forming) (reversible) (No1) (r_0046_REVNo1)
   IDP [mitochondrion] + phosphate [mitochondrion] + succinyl-CoA [mitochondrion] + 1.382e-06 prot_W0T4J0 [cytoplasm] + 1.382e-06 prot_W0T883 [cytoplasm] → coenzyme A [mitochondrion] + ITP [mitochondrion] + succinate [mitochondrion]
   Genes: LSC2 [KLMA_10336] and LSC1 [KLMA_20568]

27. Succinate:CoA ligase (ADP-forming) (No1) (r_0042No1)
   ATP [mitochondrion] + coenzyme A [mitochondrion] + succinate [mitochondrion] + 3.9179e-06 prot_W0T4J0 [cytoplasm] + 3.9179e-06 prot_W0T883 [cytoplasm] → ADP [mitochondrion] + phosphate [mitochondrion] + succinyl-CoA [mitochondrion]
   Genes: LSC2 [KLMA_10336] and LSC1 [KLMA_20568]

28. Succinate:CoA ligase (GDP-forming) (No1) (r_0043No1)
   coenzyme A [mitochondrion] + GTP [mitochondrion] + succinate [mitochondrion] + 3.9179e-06 prot_W0T4J0 [cytoplasm] + 3.9179e-06 prot_W0T883 [cytoplasm] → GDP [mitochondrion] + H+ [mitochondrion] + phosphate [mitochondrion] + succinyl-CoA [mitochondrion]
   Genes: LSC2 [KLMA_10336] and LSC1 [KLMA_20568]

29. Succinate:CoA ligase (IDP-forming) (No1) (r_0046No1)
   coenzyme A [mitochondrion] + ITP [mitochondrion] + succinate [mitochondrion] + 3.9179e-06 prot_W0T4J0 [cytoplasm] + 3.9179e-06 prot_W0T883 [cytoplasm] → IDP [mitochondrion] + phosphate [mitochondrion] + succinyl-CoA [mitochondrion]
   Genes: LSC2 [KLMA_10336] and LSC1 [KLMA_20568]

30. Succinate:ubiquinone oxidoreductase (No1) (r_0052No1)
   succinate [mitochondrion] + ubiquinone-6 [mitochondrion] + 1.6633e-06 prot_W0TA03 [cytoplasm] + 1.6633e-06 prot_W0TBF6 [cytoplasm] + 1.6633e-06 prot_W0TGF8 [cytoplasm] + 1.6633e-06 prot_W0TKL8 [cytoplasm] → fumarate [mitochondrion] + ubiquinol-6 [mitochondrion]
   Genes: SDH2 [KLMA_80408] and SDH1 [KLMA_20466] and SDH4 [KLMA_50550] and KLMA_30124

31. (S)-malate hydro-lyase (fumarate-forming) (reversible) (No1) (r_0047_REVNo1)
   fumarate [mitochondrion] + H2O [mitochondrion] + 1.3603e-06 prot_W0TJM6 [cytoplasm] → (S)-malate [mitochondrion]
   Genes: FUM1 [KLMA_80028]

32. (S)-malate:NAD+ oxidoreductase (arm) (arm_r_0038)
   (S)-malate + NAD → pmet_r_0038  (mitochondrion)
   Genes: MDH1 [KLMA_60167] or MDH2 [KLMA_40391] or MDH3 [KLMA_40055]

33. (S)-malate:NAD+ oxidoreductase (No1) (r_0038No1)
   1.5432e-05 prot_W0TEG9 [cytoplasm] + pmet_r_0038 [mitochondrion] → H+ [mitochondrion] + NADH [mitochondrion] + oxaloacetate [mitochondrion]
   Genes: MDH1 [KLMA_60167]

34. acetyl-CoA:oxaloacetate C-acetyltransferase (thioester-hydrolysing) (arm) (arm_r_0041)
   acetyl-CoA + H2O + oxaloacetate → pmet_r_0041  (mitochondrion)
   Genes: CIT1 [KLMA_20105] or CIT3 [KLMA_70444]

35. acetyl-CoA:oxaloacetate C-acetyltransferase (thioester-hydrolysing) (No1) (r_0041No1)
   1.6633e-06 prot_W0T673 [cytoplasm] + pmet_r_0041 [mitochondrion] → citrate [mitochondrion] + coenzyme A [mitochondrion] + H+ [mitochondrion]
   Genes: CIT1 [KLMA_20105]

36. citrate hydro-lyase (cis-aconitate-forming) (arm) (arm_r_0048)
   citrate → pmet_r_0048  (mitochondrion)
   Genes: ACO2a [KLMA_10153] or ACO2b [KLMA_30312]

37. citrate hydro-lyase (cis-aconitate-forming) (No1) (r_0048No1)
   pmet_r_0048 [mitochondrion] + 5.2411e-05 prot_W0T2Z0 [cytoplasm] → cis-aconitate [mitochondrion] + H2O [mitochondrion]
   Genes: ACO2a [KLMA_10153]

38. citrate hydro-lyase (cis-aconitate-forming) (reversible) (arm) (arm_r_0048_REV)
   cis-aconitate + H2O → pmet_r_0048_REV  (mitochondrion)
   Genes: ACO2a [KLMA_10153] or ACO2b [KLMA_30312]

39. citrate hydro-lyase (cis-aconitate-forming) (reversible) (No1) (r_0048_REVNo1)
   8.4175e-05 prot_W0T2Z0 [cytoplasm] + pmet_r_0048_REV [mitochondrion] → citrate [mitochondrion]
   Genes: ACO2a [KLMA_10153]

40. citrate hydro-lyase (cis-aconitate-forming) (reversible) (No2) (r_0048_REVNo2)
   8.4175e-05 prot_W0T7K6 [cytoplasm] + pmet_r_0048_REV [mitochondrion] → citrate [mitochondrion]
   Genes: ACO2b [KLMA_30312]

41. isocitrate hydro-lyase (cis-aconitate-forming) (reversible) (arm) (arm_r_0051_REV)
   cis-aconitate + H2O → pmet_r_0051_REV  (mitochondrion)
   Genes: ACO2a [KLMA_10153] or ACO2b [KLMA_30312]

42. isocitrate hydro-lyase (cis-aconitate-forming) (reversible) (No1) (r_0051_REVNo1)
   8.4175e-05 prot_W0T2Z0 [cytoplasm] + pmet_r_0051_REV [mitochondrion] → isocitrate [mitochondrion]
   Genes: ACO2a [KLMA_10153]

43. Isocitrate:NAD+ oxidoreductase (decarboxylating) (arm) (arm_r_0045)
   isocitrate + NAD → pmet_r_0045  (mitochondrion)
   Genes: IDH1 [KLMA_80139] or IDH2 [KLMA_20575]

44. Isocitrate:NAD+ oxidoreductase (decarboxylating) (No1) (r_0045No1)
   pmet_r_0045 [mitochondrion] + 9.2593e-06 prot_W0TGG7 [cytoplasm] → 2-oxoglutarate [mitochondrion] + carbon dioxide [mitochondrion] + NADH [mitochondrion]
   Genes: IDH1 [KLMA_80139]

45. Isocitrate:NAD+ oxidoreductase (decarboxylating) (No2) (r_0045No2)
   pmet_r_0045 [mitochondrion] + 9.2593e-06 prot_W0T7K3 [cytoplasm] → 2-oxoglutarate [mitochondrion] + carbon dioxide [mitochondrion] + NADH [mitochondrion]
   Genes: IDH2 [KLMA_20575]

46. Isocitrate:NADP+ oxidoreductase (arm) (arm_r_0050)
   2 H+ + isocitrate + NADP(+) → pmet_r_0050  (mitochondrion)
   Genes: IDP1 [KLMA_40470] or IDP2 [KLMA_30149]

47. Isocitrate:NADP+ oxidoreductase (No1) (r_0050No1)
   4.7646e-06 prot_W0TEG4 [cytoplasm] + pmet_r_0050 [mitochondrion] → NADPH [mitochondrion] + oxalosuccinate [mitochondrion]
   Genes: IDP1 [KLMA_40470]

48. Isocitrate:NADP+ oxidoreductase (No2) (r_0050No2)
   4.7646e-06 prot_W0TBI1 [cytoplasm] + pmet_r_0050 [mitochondrion] → NADPH [mitochondrion] + oxalosuccinate [mitochondrion]
   Genes: IDP2 [KLMA_30149]

49. isocitrate hydro-lyase (cis-aconitate-forming) (arm) (arm_r_0051)
   isocitrate → pmet_r_0051  (mitochondrion)
   Genes: ACO2a [KLMA_10153] or ACO2b [KLMA_30312]

50. isocitrate hydro-lyase (cis-aconitate-forming) (No1) (r_0051No1)
   0.00025253 prot_W0T2Z0 [cytoplasm] + pmet_r_0051 [mitochondrion] → cis-aconitate [mitochondrion] + H2O [mitochondrion]
   Genes: ACO2a [KLMA_10153]

51. isocitrate hydro-lyase (cis-aconitate-forming) (No2) (r_0051No2)
   0.00025253 prot_W0T7K6 [cytoplasm] + pmet_r_0051 [mitochondrion] → cis-aconitate [mitochondrion] + H2O [mitochondrion]
   Genes: ACO2b [KLMA_30312]

52. isocitrate hydro-lyase (cis-aconitate-forming) (reversible) (No2) (r_0051_REVNo2)
   8.4175e-05 prot_W0T7K6 [cytoplasm] + pmet_r_0051_REV [mitochondrion] → isocitrate [mitochondrion]
   Genes: ACO2b [KLMA_30312]

53. citrate hydro-lyase (cis-aconitate-forming) (No2) (r_0048No2)
   pmet_r_0048 [mitochondrion] + 5.2411e-05 prot_W0T7K6 [cytoplasm] → cis-aconitate [mitochondrion] + H2O [mitochondrion]
   Genes: ACO2b [KLMA_30312]

54. acetyl-CoA:oxaloacetate C-acetyltransferase (thioester-hydrolysing) (No2) (r_0041No2)
   1.6633e-06 prot_W0TFA8 [cytoplasm] + pmet_r_0041 [mitochondrion] → citrate [mitochondrion] + coenzyme A [mitochondrion] + H+ [mitochondrion]
   Genes: CIT3 [KLMA_70444]

55. (S)-malate:NAD+ oxidoreductase (reversible) (arm) (arm_r_0038_REV)
   H+ + NADH + oxaloacetate → pmet_r_0038_REV  (mitochondrion)
   Genes: MDH1 [KLMA_60167] or MDH2 [KLMA_40391] or MDH3 [KLMA_40055]

56. (S)-malate:NAD+ oxidoreductase (reversible) (No1) (r_0038_REVNo1)
   3.2413e-08 prot_W0TEG9 [cytoplasm] + pmet_r_0038_REV [mitochondrion] → (S)-malate [mitochondrion] + NAD [mitochondrion]
   Genes: MDH1 [KLMA_60167]

57. (S)-malate hydro-lyase (fumarate-forming) (No1) (r_0047No1)
   (S)-malate [mitochondrion] + 6.0386e-07 prot_W0TJM6 [cytoplasm] → fumarate [mitochondrion] + H2O [mitochondrion]
   Genes: FUM1 [KLMA_80028]

58. Succinate:ubiquinone oxidoreductase (reversible) (No1) (r_0052_REVNo1)
   fumarate [mitochondrion] + ubiquinol-6 [mitochondrion] + 3.4897e-06 prot_W0TA03 [cytoplasm] + 3.4897e-06 prot_W0TBF6 [cytoplasm] + 3.4897e-06 prot_W0TGF8 [cytoplasm] + 3.4897e-06 prot_W0TKL8 [cytoplasm] → succinate [mitochondrion] + ubiquinone-6 [mitochondrion]
   Genes: SDH2 [KLMA_80408] and SDH1 [KLMA_20466] and SDH4 [KLMA_50550] and KLMA_30124

59. (S)-malate:NAD+ oxidoreductase (reversible) (No2) (r_0038_REVNo2)
   3.2413e-08 prot_W0TAI6 [cytoplasm] + pmet_r_0038_REV [mitochondrion] → (S)-malate [mitochondrion] + NAD [mitochondrion]
   Genes: MDH2 [KLMA_40391]

60. (S)-malate:NAD+ oxidoreductase (reversible) (No3) (r_0038_REVNo3)
   3.2413e-08 prot_W0TD84 [cytoplasm] + pmet_r_0038_REV [mitochondrion] → (S)-malate [mitochondrion] + NAD [mitochondrion]
   Genes: MDH3 [KLMA_40055]

61. (S)-malate:NAD+ oxidoreductase (No2) (r_0038No2)
   1.5432e-05 prot_W0TAI6 [cytoplasm] + pmet_r_0038 [mitochondrion] → H+ [mitochondrion] + NADH [mitochondrion] + oxaloacetate [mitochondrion]
   Genes: MDH2 [KLMA_40391]

62. (S)-malate:NAD+ oxidoreductase (No3) (r_0038No3)
   1.5432e-05 prot_W0TD84 [cytoplasm] + pmet_r_0038 [mitochondrion] → H+ [mitochondrion] + NADH [mitochondrion] + oxaloacetate [mitochondrion]
   Genes: MDH3 [KLMA_40055]

63. oxalosuccinate carboxy-lyase (2-oxoglutarate-forming) (No2) (r_0036No2)
   3.858e-06 prot_W0TBI1 [cytoplasm] + pmet_r_0036 [mitochondrion] → 2-oxoglutarate [mitochondrion] + carbon dioxide [mitochondrion] + 2 H+ [mitochondrion]
   Genes: IDP2 [KLMA_30149]

Genes: IDP1, IDP2, MDH1, MDH2, MDH3, PYC2, CIT1, CIT3, LSC2, LSC1, KGD1, IDH1, IDH2, FUM1, ACO2a, ACO2b, SDH2, SDH1, SDH4, KLMA_30124, KGD2